cutin biosynthesis in Bacteroides caecimuris
Subsystem of I48 (AGStecher/OMM12-Resource), a genome-scale metabolic model of Bacteroides caecimuris. It holds 47 reactions and 3 genes.

1. Butanoate:CoA ligase (AMP-forming), EC 6.2.1.2, 6.2.1.3
   ATP + CoA + Butyrate → H+ + AMP + PPi + Butyryl-CoA  (cytosol)
   Genes: QQR16101_1 or QQR16574_1 or QQR19030_1

2. FACOAL140(ISO), EC 6.2.1.2, 6.2.1.3
   ATP + CoA + fa1 → AMP + PPi + fa1coa  (cytosol)
   Genes: QQR16101_1 or QQR16574_1 or QQR19030_1

3. FACOAL150(anteiso), EC 6.2.1.2, 6.2.1.3
   ATP + CoA + fa4 → AMP + PPi + fa4coa  (cytosol)
   Genes: QQR16101_1 or QQR16574_1 or QQR19030_1

4. FACOAL150(ISO), EC 6.2.1.2, 6.2.1.3
   ATP + CoA + fa3 → AMP + PPi + fa3coa  (cytosol)
   Genes: QQR16101_1 or QQR16574_1 or QQR19030_1

5. FACOAL160(ISO), EC 6.2.1.2, 6.2.1.3
   ATP + CoA + fa6 → AMP + PPi + fa6coa  (cytosol)
   Genes: QQR16101_1 or QQR16574_1 or QQR19030_1

6. FACOAL170(anteiso), EC 6.2.1.2, 6.2.1.3
   ATP + CoA + fa12 → AMP + PPi + fa12coa  (cytosol)
   Genes: QQR16101_1 or QQR16574_1 or QQR19030_1

7. FACOAL170(ISO), EC 6.2.1.2, 6.2.1.3
   ATP + CoA + fa11 → AMP + PPi + fa11coa  (cytosol)
   Genes: QQR16101_1 or QQR16574_1 or QQR19030_1

8. fatty-acid-CoA ligase (decanoate transport via vectoral Co-A coupling), EC 6.2.1.2, 6.2.1.3
   ATP [cytosol] + CoA [cytosol] + H+ [extracellular space] + Decanoate [extracellular space] → 2 H+ [cytosol] + AMP [cytosol] + PPi [cytosol] + Decanoyl-CoA [cytosol]
   Genes: QQR16101_1 or QQR16574_1 or QQR19030_1

9. decanoyl-CoA hydrolase, EC 3.1.2.2
   H2O + Decanoyl-CoA → H+ + CoA + Decanoate  (cytosol)

10. fatty-acid--CoA ligase (decanoate), peroxisomal, EC 6.2.1.2, 6.2.1.3
   ATP + CoA + Decanoate → H+ + AMP + PPi + Decanoyl-CoA  (cytosol)
   Genes: QQR16101_1 or QQR16574_1 or QQR19030_1

11. fatty-acid-CoA ligase (dodecanoate transport via vectoral Co-A coupling), EC 6.2.1.2, 6.2.1.3
   ATP [cytosol] + CoA [cytosol] + H+ [extracellular space] + ddca [extracellular space] → 2 H+ [cytosol] + AMP [cytosol] + PPi [cytosol] + Lauroyl-CoA [cytosol]
   Genes: QQR16101_1 or QQR16574_1 or QQR19030_1

12. lauroyl-CoA hydrolase, EC 3.1.2.2
   H2O + Lauroyl-CoA → H+ + CoA + ddca  (cytosol)

13. acyl-coenzyme A ligase, EC 6.2.1.2, 6.2.1.3
   ATP + CoA + ddca → H+ + AMP + PPi + Lauroyl-CoA  (cytosol)
   Genes: QQR16101_1 or QQR16574_1 or QQR19030_1

14. fatty-acid-CoA ligase (tetradecanoate transport via vectoral Co-A coupling), EC 6.2.1.2, 6.2.1.3
   ATP [cytosol] + CoA [cytosol] + H+ [extracellular space] + Myristic acid [extracellular space] → 2 H+ [cytosol] + AMP [cytosol] + PPi [cytosol] + Myristoyl-CoA [cytosol]
   Genes: QQR16101_1 or QQR16574_1 or QQR19030_1

15. myristoyl-CoA hydrolase, EC 3.1.2.2
   H2O + Myristoyl-CoA → H+ + CoA + Myristic acid  (cytosol)

16. acyl-coenzyme A ligase, EC 6.2.1.2, 6.2.1.3
   ATP + CoA + Myristic acid → H+ + AMP + PPi + Myristoyl-CoA  (cytosol)
   Genes: QQR16101_1 or QQR16574_1 or QQR19030_1

17. fatty-acid-CoA ligase (tetradecenoate transport via vectoral Co-A coupling), EC 6.2.1.2, 6.2.1.3
   ATP [cytosol] + CoA [cytosol] + H+ [extracellular space] + tetradecenoate [extracellular space] → H+ [cytosol] + AMP [cytosol] + PPi [cytosol] + Tetradecenoyl-CoA [cytosol]
   Genes: QQR16101_1 or QQR16574_1 or QQR19030_1

18. fatty-acid-CoA ligase (hexadecanoate transport via vectoral Co-A coupling), EC 6.2.1.2, 6.2.1.3
   ATP [cytosol] + CoA [cytosol] + H+ [extracellular space] + Palmitate [extracellular space] → 2 H+ [cytosol] + AMP [cytosol] + PPi [cytosol] + Palmitoyl-CoA [cytosol]
   Genes: QQR16101_1 or QQR16574_1 or QQR19030_1

19. Palmitoyl-CoA hydrolase, EC 3.1.2.2
   H2O + Palmitoyl-CoA → H+ + CoA + Palmitate  (cytosol)

20. Palmitate:CoA ligase (AMP-forming), EC 6.2.1.2, 6.2.1.3
   ATP + CoA + Palmitate → H+ + AMP + PPi + Palmitoyl-CoA  (cytosol)
   Genes: QQR16101_1 or QQR16574_1 or QQR19030_1

21. fatty-acid-CoA ligase (hexadecenoate transport via vectoral Co-A coupling), EC 6.2.1.2, 6.2.1.3
   ATP [cytosol] + CoA [cytosol] + H+ [extracellular space] + hexadecenoate [extracellular space] → H+ [cytosol] + AMP [cytosol] + PPi [cytosol] + Hexadecenoyl-CoA [cytosol]
   Genes: QQR16101_1 or QQR16574_1 or QQR19030_1

22. fatty-acid-CoA ligase (octadecanoate transport via vectoral Co-A coupling), EC 6.2.1.2, 6.2.1.3
   ATP [cytosol] + CoA [cytosol] + H+ [extracellular space] + ocdca [extracellular space] → 2 H+ [cytosol] + AMP [cytosol] + PPi [cytosol] + strcoa [cytosol]
   Genes: QQR16101_1 or QQR16574_1 or QQR19030_1

23. Stearoyl-CoA hydrolase, EC 3.1.2.2
   H2O + strcoa → H+ + CoA + ocdca  (cytosol)

24. acyl-coenzyme A ligase, EC 6.2.1.2, 6.2.1.3
   ATP + CoA + ocdca → H+ + AMP + PPi + strcoa  (cytosol)
   Genes: QQR16101_1 or QQR16574_1 or QQR19030_1

25. fatty-acid-CoA ligase (octadecenoate transport via vectoral Co-A coupling), EC 6.2.1.2, 6.2.1.3
   ATP [cytosol] + CoA [cytosol] + H+ [extracellular space] + octadecenoate [extracellular space] → H+ [cytosol] + AMP [cytosol] + PPi [cytosol] + Octadecenoyl-CoA [cytosol]
   Genes: QQR16101_1 or QQR16574_1 or QQR19030_1

26. fatty-acid-CoA ligase (hexanoate transport via vectoral Co-A coupling), EC 6.2.1.2, 6.2.1.3
   ATP [cytosol] + CoA [cytosol] + H+ [extracellular space] + Hexanoate [extracellular space] → 2 H+ [cytosol] + AMP [cytosol] + PPi [cytosol] + Hexanoyl-CoA [cytosol]
   Genes: QQR16101_1 or QQR16574_1 or QQR19030_1

27. fatty-acid-CoA ligase (octanoate transport via vectoral Co-A coupling), EC 6.2.1.2, 6.2.1.3
   ATP [cytosol] + CoA [cytosol] + H+ [extracellular space] + octanoate [extracellular space] → 2 H+ [cytosol] + AMP [cytosol] + PPi [cytosol] + Octanoyl-CoA [cytosol]
   Genes: QQR16101_1 or QQR16574_1 or QQR19030_1

28. octanoyl-CoA ligase, EC 6.2.1.2, 6.2.1.3
   ATP + CoA + octanoate → H+ + AMP + PPi + Octanoyl-CoA  (cytosol)
   Genes: QQR16101_1 or QQR16574_1 or QQR19030_1

29. fatty-acid--CoA ligase (octadecynoate), EC 6.2.1.2, 6.2.1.3
   ATP + CoA + octadecynoate → AMP + PPi + Octadecynoyl-CoA  (cytosol)
   Genes: QQR16101_1 or QQR16574_1 or QQR19030_1

30. fatty-acid--CoA ligase (Iso-C16:1), EC 6.2.1.2, 6.2.1.3
   ATP + CoA + Fatty acid (Iso-C16:1) ⇌ H+ + AMP + PPi + Iso-C16:1 CoA  (cytosol)
   Genes: QQR16101_1 or QQR16574_1 or QQR19030_1

31. fatty-acid--CoA ligase (anteiso-C17:1), EC 6.2.1.2, 6.2.1.3
   ATP + CoA + Fatty acid (Anteiso-C17:1) ⇌ H+ + AMP + PPi + Anteiso-C17:1 CoA  (cytosol)
   Genes: QQR16101_1 or QQR16574_1 or QQR19030_1

32. fatty-acid--CoA ligase (Iso-C17:1), EC 6.2.1.2, 6.2.1.3
   ATP + CoA + Fatty acid (Iso-C17:1) ⇌ H+ + AMP + PPi + Iso-C17:1 CoA  (cytosol)
   Genes: QQR16101_1 or QQR16574_1 or QQR19030_1

33. fatty-acid--CoA ligase (Iso-C14:0), EC 6.2.1.2, 6.2.1.3
   ATP + CoA + fa1 → AMP + PPi + Iso-C14:0 CoA  (cytosol)
   Genes: QQR16101_1 or QQR16574_1 or QQR19030_1

34. fatty-acid--CoA ligase (anteiso-C15:0), EC 6.2.1.2, 6.2.1.3
   ATP + CoA + fa4 → AMP + PPi + Anteiso-C15:0 CoA  (cytosol)
   Genes: QQR16101_1 or QQR16574_1 or QQR19030_1

35. fatty-acid--CoA ligase (Iso-C15:0), EC 6.2.1.2, 6.2.1.3
   ATP + CoA + fa3 → AMP + PPi + Iso-C15:0 CoA  (cytosol)
   Genes: QQR16101_1 or QQR16574_1 or QQR19030_1

36. fatty-acid--CoA ligase (Iso-C16:0), EC 6.2.1.2, 6.2.1.3
   ATP + CoA + fa6 → AMP + PPi + Iso-C16:0 CoA  (cytosol)
   Genes: QQR16101_1 or QQR16574_1 or QQR19030_1

37. fatty-acid--CoA ligase (Iso-C17:0), EC 6.2.1.2, 6.2.1.3
   ATP + CoA + fa11 → AMP + PPi + Iso-C17:0 CoA  (cytosol)
   Genes: QQR16101_1 or QQR16574_1 or QQR19030_1

38. Icosanoyl-CoA hydrolase, EC 3.1.2.2
   H2O + Icosanoyl-CoA → 2 H+ + CoA + Arachidic acid  (cytosol)

39. Oleoyl-CoA hydrolase, EC 3.1.2.2
   H2O + Oleoyl-CoA → H+ + CoA + Oleate  (cytosol)

40. acyl coa transferase (c18:1(c9)), EC 6.2.1.2, 6.2.1.3
   ATP + CoA + Oleate → H+ + AMP + PPi + cis-octadec-9-enoyl-coa  (cytosol)
   Genes: QQR16101_1 or QQR16574_1 or QQR19030_1

41. Linoleoyl-CoA hydrolase, EC 3.1.2.2
   H2O + Linoleoyl-CoA → 2 H+ + CoA + Linoleate  (cytosol)

42. rxn11713, EC 3.1.2.2
   H2O + alpha-Linolenoyl-CoA → 2 H+ + CoA + Linolenate  (cytosol)

43. rxn11714, EC 3.1.2.2
   H2O + (5Z,8Z,11Z,14Z,17Z)-Icosapentaenoyl-CoA → 2 H+ + CoA + Eicosapentaenoic acid  (cytosol)

44. rxn11715, EC 3.1.2.2
   H2O + (4Z,7Z,10Z,13Z,16Z,19Z)-Docosahexaenoyl-CoA → 2 H+ + CoA + Docosahexaenoic acid  (cytosol)

45. rxn11716, EC 3.1.2.2
   H2O + gamma-Linolenoyl-CoA → 2 H+ + CoA + Gamolenic acid  (cytosol)

46. rxn11717, EC 3.1.2.2
   H2O + 8,11,14-Icosatrienoyl-CoA → 2 H+ + CoA + 8,11,14-Icosatrienoate  (cytosol)

47. rxn11718, EC 3.1.2.2
   H2O + Arachidonyl-CoA → 2 H+ + CoA + Arachidonate  (cytosol)